Cardiolipin Biosynthesis CL(18:1(9Z)/22:6(4Z,7Z,10Z,13Z,16Z,19Z)/16:0/16:0) (SMP0293753, PW299380)

Organism: Mus musculus
Category: Metabolite Pathway / Metabolic
Propagated by homology from PW217946

Summary:
Cardiolipin (CL) is an important component of the inner mitochondrial membrane where it constitutes about 20% of the total lipid composition. It is essential for the optimal function of numerous enzymes that are involved in mitochondrial energy metabolism (Wikipedia). Cardiolipin biosynthesis occurs mainly in the mitochondria, but there also exists an alternative synthesis route for CDP-diacylglycerol that takes place in the endoplasmic reticulum. This second route may supplement this pathway. All membrane-localized enzymes are coloured dark green in the image. First, dihydroxyacetone phosphate (or glycerone phosphate) from glycolysis is used by the cytosolic enzyme glycerol-3-phosphate dehydrogenase [NAD(+)] to synthesize sn-glycerol 3-phosphate. Second, the mitochondrial outer membrane enzyme glycerol-3-phosphate acyltransferase esterifies an acyl-group to the sn-1 position of sn-glycerol 3-phosphate to form 1-acyl-sn-glycerol 3-phosphate (lysophosphatidic acid or LPA). Third, the enzyme 1-acyl-sn-glycerol-3-phosphate acyltransferase converts LPA into phosphatidic acid (PA or 1,2-diacyl-sn-glycerol 3-phosphate) by esterifying an acyl-group to the sn-2 position of the glycerol backbone. PA is then transferred to the inner mitochondrial membrane to continue cardiolipin synthesis. Fourth, magnesium-dependent phosphatidate cytidylyltransferase catalyzes the conversion of PA into CDP-diacylglycerol. Fifth, CDP-diacylglycerol--glycerol-3-phosphate 3-phosphatidyltransferase synthesizes phosphatidylglycerophosphate (PGP). Sixth, phosphatidylglycerophosphatase and protein-tyrosine phosphatase dephosphorylates PGP to form phosphatidylglycerol (PG). Last, cardiolipin synthase catalyzes the synthesis of cardiolipin by transferring a phosphatidyl group from a second CDP-diacylglycerol to PG. It requires a divalent metal cation cofactor.

Reactions among these elements:
1. Dihydroxyacetone phosphate + NADH => Glycerol 3-phosphate + NAD; enzyme: Glycerol-3-phosphate dehydrogenase [NAD(+)], cytoplasmic (Gpd1)
2. Oleoyl-CoA + Glycerol 3-phosphate => Coenzyme A + LysoPA(18:1(9Z)/0:0); enzyme: Glycerol-3-phosphate acyltransferase (Gpam), glycerol-3-phosphate acyltransferase
3. LysoPA(18:1(9Z)/0:0) + Docosahexaenoyl-CoA => PA(18:1(9Z)/22:6(4Z,7Z,10Z,13Z,16Z,19Z)) + Coenzyme A; enzyme: 1-Acyl-sn-glycerol-3-phosphate acyltransferase epsilon (Agpat5)
4. Cytidine triphosphate + PA(18:1(9Z)/22:6(4Z,7Z,10Z,13Z,16Z,19Z)) => Pyrophosphate + CDP-DG(18:1(9Z)/22:6(4Z,7Z,10Z,13Z,16Z,19Z)); enzyme: Phosphatidate cytidylyltransferase 2 (Cds2)
5. CDP-DG(18:1(9Z)/22:6(4Z,7Z,10Z,13Z,16Z,19Z)) + Glycerol 3-phosphate => PGP(18:1(9Z)/22:6(4Z,7Z,10Z,13Z,16Z,19Z)) + Cytidine monophosphate; enzyme: CDP-diacylglycerol--glycerol-3-phosphate 3-phosphatidyltransferase, mitochondrial (Pgs1)

Proteins:
Glycerol-3-phosphate dehydrogenase [NAD(+)], cytoplasmic (Gpd1, P13707); Glycerol-3-phosphate dehydrogenase [NAD(+)], cytoplasmic (Gpd1, Q5DTS5); 1-Acyl-sn-glycerol-3-phosphate acyltransferase epsilon (Agpat5, Q9D1E8); 1-acyl-sn-glycerol-3-phosphate acyltransferase epsilon (Agpat5, Q8CGN6); Phosphatidate cytidylyltransferase 2 (Cds2, Q99L43); Phosphatidate cytidylyltransferase 2 (Cds2, Q6NSU1); CDP-diacylglycerol--glycerol-3-phosphate 3-phosphatidyltransferase, mitochondrial (Pgs1, Q8BHF7); CDP-diacylglycerol--glycerol-3-phosphate 3-phosphatidyltransferase, mitochondrial (Pgs1, Q8R4R7); Phosphatidylglycerophosphatase and protein-tyrosine phosphatase 1 (Ptpmt1, Q66GT5); Phosphatidylglycerophosphatase and protein-tyrosine phosphatase 1 (Ptpmt1, Q9D622); Glycerol-3-phosphate acyltransferase; Cardiolipin synthase

Genes in the diagram:
Gpam, Crls1

Metabolites:
CDP-DG(16:0/16:0); CDP-DG(18:1(9Z)/22:6(4Z,7Z,10Z,13Z,16Z,19Z)); Coenzyme A; Cytidine monophosphate; Cytidine triphosphate; Dihydroxyacetone phosphate; Docosahexaenoyl-CoA; Glycerol 3-phosphate; Hydrogen Ion; LysoPA(18:1(9Z)/0:0); NAD; NADH; Oleoyl-CoA; PA(18:1(9Z)/22:6(4Z,7Z,10Z,13Z,16Z,19Z)); PG(16:0/16:0); PGP(18:1(9Z)/22:6(4Z,7Z,10Z,13Z,16Z,19Z)); Phosphate; Pyrophosphate; Water

References:
PMID 3027100, PMID 3755721, PMID 3015943, PMID 1721057, PMID 16682971, PMID 16141072